Organism: Bos taurus
Category: Metabolite Pathway / Metabolic
Propagated by homology from SMP0026083

## Summary
A triglyceride (TG, triacylglycerol, TAG, or triacylglyceride) is an ester derived from glycerol and three fatty acids. Triglycerides are the main constituents of body fat in humans and other animals, as well as vegetable fat. They are also present in the blood to enable the bidirectional transference of adipose fat and blood glucose from the liver, and are a major component of human skin oils. (Wikipedia) De novo biosynthesis of triglycerides is also known as the phosphatidic acid pathway, and it is mainly associated with the liver and adipose tissue. All membrane-localized enzymes are coloured dark green in the image. First, dihydroxyacetone phosphate (or glycerone phosphate) from glycolysis is used by the cytosolic enzyme glycerol-3-phosphate dehydrogenase [NAD(+)] to synthesize sn-glycerol 3-phosphate. Second, the mitochondrial outer membrane enzyme glycerol-3-phosphate acyltransferase esterifies an acyl-group to the sn-1 position of sn-glycerol 3-phosphate to form 1-acyl-sn-glycerol 3-phosphate (lysophosphatidic acid or LPA). The next three steps are localized to the endoplasmic reticulum membrane. The enzyme 1-acyl-sn-glycerol-3-phosphate acyltransferase converts LPA into phosphatidic acid (1,2-diacyl-sn-glycerol 3-phosphate) by esterifying an acyl-group to the sn-2 position of the glycerol backbone. Next, magnesium-dependent phosphatidate phosphatase catalyzes the conversion of phosphatidic acid into diacylglycerol. Last, the enzyme diacylglycerol O-acyltransferase synthesizes triacylglycerol from diacylglycerol and a fatty acyl-CoA.

## Proteins
Glycerol-3-phosphate dehydrogenase [NAD(+)], cytoplasmic (GPD1, Q5EA88)

## Metabolites
Clupanodonoyl-CoA; Coenzyme A; DG(22:5(7Z,10Z,13Z,16Z,19Z)/14:0/0:0); Dihydroxyacetone phosphate; Glycerol 3-phosphate; Hydrogen Ion; LysoPA(22:5(7Z,10Z,13Z,16Z,19Z)/0:0); NAD; NADH; PA(22:5(7Z,10Z,13Z,16Z,19Z)/14:0); Phosphate; Tetradecanoyl-CoA ; TG(22:5(7Z,10Z,13Z,16Z,19Z)/14:0/22:5(7Z,10Z,13Z,16Z,19Z)); Water

## Reactions among these elements
1. Dihydroxyacetone phosphate + NADH => Glycerol 3-phosphate + NAD; catalysed by Glycerol-3-phosphate dehydrogenase [NAD(+)], cytoplasmic (GPD1)
2. Clupanodonoyl-CoA + Glycerol 3-phosphate => Coenzyme A + LysoPA(22:5(7Z,10Z,13Z,16Z,19Z)/0:0); catalysed by Glycerol-3-phosphate acyltransferase (GNPAT)
3. LysoPA(22:5(7Z,10Z,13Z,16Z,19Z)/0:0) + Tetradecanoyl-CoA  => Coenzyme A + PA(22:5(7Z,10Z,13Z,16Z,19Z)/14:0); catalysed by 1-Acyl-sn-glycerol-3-phosphate acyltransferase
4. PA(22:5(7Z,10Z,13Z,16Z,19Z)/14:0) + Water => DG(22:5(7Z,10Z,13Z,16Z,19Z)/14:0/0:0) + Phosphate; catalysed by Phosphatidate phosphatase
5. DG(22:5(7Z,10Z,13Z,16Z,19Z)/14:0/0:0) + Clupanodonoyl-CoA => TG(22:5(7Z,10Z,13Z,16Z,19Z)/14:0/22:5(7Z,10Z,13Z,16Z,19Z)) + Coenzyme A; catalysed by Diacylglycerol O-acyltransferase

## References
PMID 16305752, PMID 16276094, PMID 11860120, PMID 19393038, PMID 11827942, PMID 12077321

Pathway: De Novo Triacylglycerol Biosynthesis TG(22:5(7Z,10Z,13Z,16Z,19Z)/14:0/22:5(7Z,10Z,13Z,16Z,19Z)) (SMP0158185)